# RNA polymerase - Moraxella sp. K02
KEGG pathway mork03020
Organism: Moraxella sp. K02 (Prokaryotes > Bacteria > other Gammaproteobacteria > Moraxella)
Genes are placed on KEGG's reference pathway by orthology. The organism may not use every step.
Only part of this genome's gene assignments is listed here.
Class: Genetic Information Processing > Transcription

Genes:
* rpoA (MOXK02_16410): DNA-directed RNA polymerase subunit alpha [K03040; EC 2.7.7.6]
* rpoB (MOXK02_05250): DNA-directed RNA polymerase subunit beta [K03043; EC 2.7.7.6]
* rpoC (MOXK02_05260): DNA-directed RNA polymerase subunit beta' [K03046; EC 2.7.7.6]
* rpoZ (MOXK02_06740): DNA-directed RNA polymerase subunit omega [K03060; EC 2.7.7.6]
